A KEGG organism pathway
Organism: Staphylococcus aureus subsp. aureus SA268 (CA-MRSA) (Prokaryotes > Bacteria > Bacilli > Staphylococcus)
Genes are placed on KEGG's reference pathway by orthology. The organism may not use every step.

## Reactions
Glutaryl-CoA => Crotonoyl-CoA. Glutaryl-CoA + Electron-transferring flavoprotein <=> Crotonoyl-CoA + Reduced electron-transferring flavoprotein + CO2 (R02488, EC 1.3.8.6). Catalysed by glutaryl-CoA dehydrogenase: fadD (SA268_0202).
Acetoacetyl-CoA => Acetyl-CoA. 2 Acetyl-CoA <=> CoA + Acetoacetyl-CoA (R00238, EC 2.3.1.9). Catalysed by acetyl-CoA C-acetyltransferase: thl (SA268_0323), SA268_0529.
[Dihydrolipoyllysine-residue succinyltransferase] S-glutaryldihydrolipoyllysine => Glutaryl-CoA. Glutaryl-CoA + Enzyme N6-(dihydrolipoyl)lysine <=> CoA + [Dihydrolipoyllysine-residue succinyltransferase] S-glutaryldihydrolipoyllysine (R02571, EC 2.3.1.61). Catalysed by 2-oxoglutarate dehydrogenase E2 component (dihydrolipoamide succinyltransferase): odhB (SA268_1308).
Enzyme N6-(dihydrolipoyl)lysine => Enzyme N6-(lipoyl)lysine. Enzyme N6-(dihydrolipoyl)lysine + NAD+ <=> Enzyme N6-(lipoyl)lysine + NADH + H+ (R07618, EC 1.8.1.4). Catalysed by dihydrolipoyl dehydrogenase: pdhD (SA268_0984), bfmBC (SA268_1477).
D-Lysine <=> 6-Amino-2-oxohexanoate. D-Lysine + 2-Oxo acid <=> 6-Amino-2-oxohexanoate + D-Amino acid (R02851, EC 2.6.1.21). Catalysed by D-alanine transaminase: dat (SA268_1699).
4-Trimethylammoniobutanal => 4-Trimethylammoniobutanoate. 4-Trimethylammoniobutanal + NAD+ + H2O <=> 4-Trimethylammoniobutanoate + NADH + H+ (R03283, EC 1.2.1.3). Catalysed by aldehyde dehydrogenase (NAD+): SA268_0146, SA268_2035.

The pathway described above: Lysine degradation - Staphylococcus aureus subsp. aureus SA268 (CA-MRSA)
KEGG pathway saug00310
Class: Metabolism > Amino acid metabolism
